Cardiolipin Biosynthesis CL(i-14:0/a-13:0/a-13:0/i-17:0) (SMP0060859, PW061809)

Organism: Homo sapiens
Category: Disease

Description
Cardiolipin (CL) is an important component of the inner mitochondrial membrane where it constitutes about 20% of the total lipid composition. It is essential for the optimal function of numerous enzymes that are involved in mitochondrial energy metabolism. (Wikipedia) Cardiolipin biosynthesis occurs mainly in the mitochondria, but there also exists an alternative synthesis route for CDP-diacylglycerol that takes place in the endoplasmic reticulum. This second route may supplement this pathway. All membrane-localized enzymes are coloured dark green in the image. First, dihydroxyacetone phosphate (or glycerone phosphate) from glycolysis is used by the cytosolic enzyme glycerol-3-phosphate dehydrogenase [NAD(+)] to synthesize sn-glycerol 3-phosphate. Second, the mitochondrial outer membrane enzyme glycerol-3-phosphate acyltransferase esterifies an acyl-group to the sn-1 position of sn-glycerol 3-phosphate to form 1-acyl-sn-glycerol 3-phosphate (lysophosphatidic acid or LPA). Third, the enzyme 1-acyl-sn-glycerol-3-phosphate acyltransferase converts LPA into phosphatidic acid (PA or 1,2-diacyl-sn-glycerol 3-phosphate) by esterifying an acyl-group to the sn-2 position of the glycerol backbone. PA is then transferred to the inner mitochondrial membrane to continue cardiolipin synthesis. Fourth, magnesium-dependent phosphatidate cytidylyltransferase catalyzes the conversion of PA into CDP-diacylglycerol. Fifth, CDP-diacylglycerol--glycerol-3-phosphate 3-phosphatidyltransferase synthesizes phosphatidylglycerophosphate (PGP). Sixth, phosphatidylglycerophosphatase and protein-tyrosine phosphatase dephosphorylates PGP to form phosphatidylglycerol (PG). Last, cardiolipin synthase catalyzes the synthesis of cardiolipin by transferring a phosphatidyl group from a second CDP-diacylglycerol to PG. It requires a divalent metal cation cofactor. Newly synthesized cardiolipins undergo remodeling, a process carried out by the enzyme tafazzin. A mutated tafazzin gene disrupts this post-synthetic remodeling and causes Barth syndrome (BTHS), an X-linked human disease (PMID: 16973164). BTHS patients seem to lack acyl specificity and consequently, many potential cardiolipin species can exist (PMID: 16226238).

Proteins
Phosphatidate cytidylyltransferase 2 (CDS2, O95674); Cardiolipin synthase (CRLS1, Q9UJA2); CDP-diacylglycerol--glycerol-3-phosphate 3-phosphatidyltransferase, mitochondrial (PGS1, Q32NB8); Glycerol-3-phosphate acyltransferase 1, mitochondrial (GPAM, Q9HCL2); Glycerol-3-phosphate dehydrogenase [NAD(+)], cytoplasmic (GPD1, P21695); Phosphatidylglycerophosphatase and protein-tyrosine phosphatase 1 (PTPMT1, Q8WUK0); 1-acyl-sn-glycerol-3-phosphate acyltransferase epsilon (AGPAT5, Q9NUQ2)

Metabolites
Anteisotridecanoyl-CoA; CDP-DG(a-13:0/i-17:0); CDP-DG(i-14:0/a-13:0); CL(i-14:0/a-13:0/a-13:0/i-17:0); Coenzyme A; Cytidine monophosphate; Cytidine triphosphate; Dihydroxyacetone phosphate; Glycerol 3-phosphate; Hydrogen Ion; Isotetradecanoyl-CoA; LPA(i-14:0/0:0); NAD; NADH; PA(i-14:0/a-13:0); PG(i-14:0/a-13:0); PGP(i-14:0/a-13:0); Phosphate; Pyrophosphate; Water

Reactions
1. NADH + Dihydroxyacetone phosphate + Hydrogen Ion => NAD + Glycerol 3-phosphate; enzyme: Glycerol-3-phosphate dehydrogenase [NAD(+)], cytoplasmic (GPD1)
2. Isotetradecanoyl-CoA + Glycerol 3-phosphate => Coenzyme A + LPA(i-14:0/0:0); enzyme: Glycerol-3-phosphate acyltransferase 1, mitochondrial (GPAM)
3. LPA(i-14:0/0:0) + Anteisotridecanoyl-CoA => Coenzyme A + PA(i-14:0/a-13:0); enzyme: 1-acyl-sn-glycerol-3-phosphate acyltransferase epsilon (AGPAT5)
4. Cytidine triphosphate + PA(i-14:0/a-13:0) => CDP-DG(i-14:0/a-13:0) + Pyrophosphate; enzyme: Phosphatidate cytidylyltransferase 2 (CDS2); EC 2.7.7.41
5. CDP-DG(i-14:0/a-13:0) + Glycerol 3-phosphate => Cytidine monophosphate + PGP(i-14:0/a-13:0); enzyme: CDP-diacylglycerol--glycerol-3-phosphate 3-phosphatidyltransferase, mitochondrial (PGS1); EC 2.7.8.5
6. Water + PGP(i-14:0/a-13:0) => PG(i-14:0/a-13:0) + Phosphate; enzyme: Phosphatidylglycerophosphatase and protein-tyrosine phosphatase 1 (PTPMT1)
7. PG(i-14:0/a-13:0) + CDP-DG(a-13:0/i-17:0) => Cytidine monophosphate + CL(i-14:0/a-13:0/a-13:0/i-17:0); enzyme: Cardiolipin synthase (CRLS1)

Linked pathways
Glycolysis via Dihydroxyacetone phosphate

References
PMID 16678169, PMID 21173190, PMID 22409430, PMID 18238778, PMID 16460752, PMID 24549054, PMID 7772607, PMID 14702039, PMID 17974005